Steroid biosynthesis in Loigolactobacillus coryniformis
Subsystem of Lactobacillus coryniformis subsp. coryniformis strain CRL 1001 (Tjmoutinho/Lactobacillus), a genome-scale metabolic model of Loigolactobacillus coryniformis. It holds 4 reactions and 3 genes.
The model file names no subsystems; reactions are grouped by the subsystem or pathway that their identifiers have in BiGG, VMH, KEGG or MetaCyc, so a group may be only a fragment of its pathway.

- S-Adenosyl-L-methionine + Cycloartenol ⇌ S-Adenosyl-homocysteine + H+ + 24-Methylenecycloartanol in the cytosol. rxn07312 (EC 2.1.1.41), encoded by 115541_._4_._peg_._1690 or 115541_._4_._peg_._1691 or 115541_._4_._peg_._1692.
- S-Adenosyl-L-methionine + Zymosterol ⇌ S-Adenosyl-homocysteine + H+ + Fecosterol in the cytosol. S-Adenosyl-L-methionine:zymosterol C-methyltransferase (EC 2.1.1.41), encoded by 115541_._4_._peg_._1690 or 115541_._4_._peg_._1691 or 115541_._4_._peg_._1692.
- Lanosterol → Squalene 2,3-oxide in the cytosol. (S)-2,3-Epoxysqualene mutase (cyclizing, lanosterol-forming) (EC 5.4.99.7), no gene assigned.
- H2O + NADP + Squalene 2,3-oxide → NADPH + O2 + H+ + Supraene in the cytosol. squalene,NADPH:oxygen oxidoreductase (2,3-epoxidizing) (EC 1.14.13.132, 1.14.99.7), no gene assigned.

Genes: 115541_._4_._peg_._1690, 115541_._4_._peg_._1691, 115541_._4_._peg_._1692